AGORA2 Staphylococcus aureus A9781: Purine catabolism
Organism: Staphylococcus aureus A9781
10 reactions and 9 genes.

reaction | equation | compartment | EC | gene rule | PMID
5AIZCDC: 5aizc decarboxylase | 5-amino-1-(5-phospho-D-ribosyl)imidazole-4-carboxylate + H+ -> 5-amino-1-(5-phospho-D-ribosyl)imidazole + CO2 | cytosol | 4.1.1.21 | (SAOG_RS14820 and SAOG_RS14815) or SAOG_RS14815 or SAOG_RS14820 | -
ADNUC: adenosine hydrolase | Adenosine + H2O -> Adenine + D-ribose | cytosol | 3.2.2.8 | SAOG_RS08610 | -
PUNP2: Purine-Nucleoside Phosphorylase (Deoxyadenosine) | 2-deoxyadenosine + phosphate <-> 2-Deoxy-D-ribose 1-phosphate + Adenine | cytosol | 2.4.2.1 | SAOG_RS11270 or SAOG_RS06045 | -
PUNP4: Purine-Nucleoside Phosphorylase (Deoxyguanosine) | Deoxyguanosine + phosphate <-> 2-Deoxy-D-ribose 1-phosphate + Guanine | cytosol | 2.4.2.1, 2.4.2.4 | SAOG_RS06045 or SAOG_RS11270 | -
PUNP6: Purine-Nucleoside Phosphorylase (Deoxyinosine) | Deoxyinosine + phosphate <-> 2-Deoxy-D-ribose 1-phosphate + Hypoxanthine | cytosol | 2.4.2.1, 2.4.2.4 | SAOG_RS11270 or SAOG_RS06045 | -
PUNP5: Purine-Nucleoside Phosphorylase (Inosine) | Inosine + phosphate <-> Hypoxanthine + alpha-D-Ribose 1-phosphate | cytosol | 2.4.2.1, 2.4.2.15 | SAOG_RS11270 or SAOG_RS06045 | -
PUNP3: Purine-Nucleoside Phosphorylase (Guanosine) | Guanosine + phosphate <-> Guanine + alpha-D-Ribose 1-phosphate | cytosol | 2.4.2.1, 2.4.2.15 | SAOG_RS11270 or SAOG_RS06045 | -
NTD11: 5-Nucleotidase (IMP) | H2O + IMP -> Inosine + phosphate | cytosol | 3.1.3.5, 3.1.3.99 | SAOG_RS06710 | -
XPPT: xanthine phosphoribosyltransferase | 5-Phospho-alpha-D-ribose 1-diphosphate + Xanthine -> Diphosphate + Xanthosine 5-phosphate | cytosol | 2.4.2.22, 2.4.2.8 | 553596.3.1103.peg | -
XPPTr: Xanthine phosphoribosyltransferase, reversible | Diphosphate + Xanthosine 5-phosphate <-> 5-Phospho-alpha-D-ribose 1-diphosphate + Xanthine | cytosol | 2.4.2.22, 2.4.2.8 | SAOG_RS0103710 or SAOG_RS09945 | -